Porphyrin and chlorophyll metabolism in Lactiplantibacillus plantarum
Subsystem of Lactobacillus plantarum strain Lp90 (Tjmoutinho/Lactobacillus), a genome-scale metabolic model of Lactiplantibacillus plantarum. It holds 17 reactions and 4 genes.
The model file names no subsystems; reactions are grouped by the subsystem or pathway that their identifiers have in BiGG, VMH, KEGG or MetaCyc, so a group may be only a fragment of its pathway.

1. L-Glutamate:tRNA(Glu) ligase (AMP-forming), EC 6.1.1.17, 6.1.1.24
   ATP + L-Glutamate + tRNA-Glu -> PPi + AMP + H+ + L-Glutamyl-tRNA-Glu  (cytosol)
   Genes: 1590_._142_._peg_._546

2. precorrin-8X methylmutase, EC 5.4.1.2, 5.4.99.60
   2 H+ + Cobalt-precorrin 8 <-> Cobyrinate  (cytosol)
   Genes: 1590_._142_._peg_._628

3. Precorrin 8X 11,12-methylmutase, EC 5.4.1.2, 5.4.99.61
   3 H+ + Precorrin 8 <-> Hydrogenobyrinate  (cytosol)
   Genes: 1590_._142_._peg_._628

4. protoheme ferro-lyase (protoporphyrin-forming), EC 4.99.1.1
   Protoporphyrin + Fe2+ <-> Heme + 2 H+  (cytosol)
   Genes: 1590_._142_._peg_._1219

5. Nicotinate-nucleotide:dimethylbenzimidazole phospho-D-ribosyltransferase, EC 2.4.2.21
   Nicotinate ribonucleotide + Dimethylbenzimidazole -> H+ + Niacin + alpha-Ribazole 5'-phosphate  (cytosol)

6. alpha-ribazole 5-phosphate phosphatase, EC 3.1.3.73
   H2O + alpha-Ribazole 5'-phosphate -> Phosphate + alpha-Ribazole  (cytosol)

7. Adenosylcobalamin 5'-phosphate synthase, EC 2.7.8.26
   alpha-Ribazole + Adenosylcobinamide-GDP -> H+ + GMP + Calomide  (cytosol)

8. ATP:cobinamide Cobeta-adenosyltransferase, EC 2.5.1.17
   ATP + H+ + Cobinamide -> Triphosphate + Adenosyl cobinamide  (cytosol)

9. Adenosyl cobinamide kinase, EC 2.7.1.156
   ATP + Adenosyl cobinamide <-> ADP + H+ + Adenosyl cobinamide phosphate  (cytosol)
   Genes: 1590_._142_._peg_._3138

10. rxn04413, EC 2.7.1.156
   GTP + Adenosyl cobinamide <-> GDP + H+ + Adenosyl cobinamide phosphate  (cytosol)
   Genes: 1590_._142_._peg_._3138

11. Adenosyl cobinamide phosphate guanyltransferase, EC 2.7.7.62
   GTP + Adenosyl cobinamide phosphate -> PPi + H+ + Adenosylcobinamide-GDP  (cytosol)

12. Protoporphyrinogen-IX:oxygen oxidoreductase, EC 1.3.3.4
   6 H2O + 2 Protoporphyrin -> 3 O2 + 2 ProtoporphyrinogenIX  (cytosol)

13. Coproporphyrinogen:oxygen oxidoreductase(decarboxylating), EC 1.3.3.3
   2 H2O + 2 CO2 + ProtoporphyrinogenIX -> O2 + 2 H+ + CoproporphyrinogenIII  (cytosol)

14. Uroporphyrinogen-III carboxy-lyase, EC 4.1.1.37
   4 CO2 + CoproporphyrinogenIII -> 4 H+ + UroporphyrinogenIII  (cytosol)

15. S-Adenosyl-L-methionine:uroporphyrin-III C-methyltransferase, EC 2.1.1.107
   2 S-Adenosyl-L-methionine + UroporphyrinogenIII -> 2 S-Adenosyl-homocysteine + H+ + Precorrin 2  (cytosol)

16. S-Adenosyl-L-methionine:uroporphyrin-III C-methyltransferase, EC 1.3.1.76
   NAD + Precorrin 2 -> NADH + 2 H+ + Sirohydrochlorin  (cytosol)

17. S-Adenosyl-L-methionine:uroporphyrin-III C-methyltransferase, EC 4.99.1.4
   Sirohydrochlorin + Fe2+ -> 2 H+ + Siroheme  (cytosol)

Genes: 1590_._142_._peg_._546, 1590_._142_._peg_._3138, 1590_._142_._peg_._628, 1590_._142_._peg_._1219